Pathway: Biosynthesis of secondary metabolites - Mycobacterium noviomagense (part 2 of 3)
KEGG pathway mnv01110
Organism: Mycobacterium noviomagense (Prokaryotes > Bacteria > Actinomycetota > Mycobacterium)
Projected from a reference pathway through KEGG orthologs, so not all of it need apply to this organism.
Only part of this genome's gene assignments is listed here.

## Tryptophan biosynthesis, chorismate => tryptophan (module M00023, partly present)
4. 1-(2-Carboxyphenylamino)-1-deoxy-D-ribulose 5-phosphate <=> Indoleglycerol phosphate. 1-(2-Carboxyphenylamino)-1-deoxy-D-ribulose 5-phosphate <=> Indoleglycerol phosphate + CO2 + H2O (R03508, EC 4.1.1.48). Catalysed by indole-3-glycerol phosphate synthase: trpC (MNVI_38730).
5. Indoleglycerol phosphate <=> L-Tryptophan. L-Serine + Indoleglycerol phosphate <=> L-Tryptophan + D-Glyceraldehyde 3-phosphate + H2O (R02722, EC 4.2.1.20). Catalysed by tryptophan synthase alpha chain: trpA (MNVI_38750); tryptophan synthase beta chain: trpB (MNVI_38740).

## Trehalose biosynthesis, D-glucose-1P => trehalose (module M00565, partly present)
1. D-Glucose 1-phosphate <=> ADP-glucose. ATP + D-Glucose 1-phosphate <=> Diphosphate + ADP-glucose (R00948, EC 2.7.7.27). Catalysed by glucose-1-phosphate adenylyltransferase: glgC (MNVI_04920).
2. ADP-glucose <=> Amylose. Reaction R02421.
3. Amylose <=> Starch (R02110, EC 2.4.1.18). Catalysed by 1,4-alpha-glucan branching enzyme: glgB (MNVI_03660).
4. Starch <=> Maltodextrin. Starch + n H2O <=> (n+1) Maltodextrin (R11261, EC 3.2.1.68). Catalysed by isoamylase: glgX (MNVI_38330).
5. Maltodextrin <=> 1-alpha-D-[(1->4)-alpha-D-Glucosyl](n-1)-alpha-D-glucopyranoside (R01824, EC 5.4.99.15). Catalysed by (1->4)-alpha-D-glucan 1-alpha-D-glucosylmutase: treY (MNVI_38320).
6. 1-alpha-D-[(1->4)-alpha-D-Glucosyl](n-1)-alpha-D-glucopyranoside <=> alpha,alpha-Trehalose. 1-alpha-D-[(1->4)-alpha-D-Glucosyl](n-1)-alpha-D-glucopyranoside + H2O <=> alpha,alpha-Trehalose + Maltodextrin (R11256, EC 3.2.1.141). Catalysed by maltooligosyltrehalose trehalohydrolase: treZ (MNVI_38310).

## Ornithine-ammonia cycle (module M00978, partly present)
1. Ammonia <=> L-Glutamine. ATP + L-Glutamate + Ammonia <=> ADP + Orthophosphate + L-Glutamine (R00253, EC 6.3.1.2). Catalysed by glutamine synthetase: glnA3 (MNVI_41310), glnA1 (MNVI_44620), glnA2 (MNVI_44750).
2. L-Glutamine <=> Carbamoyl phosphate. 2 ATP + L-Glutamine + HCO3- + H2O <=> 2 ADP + Orthophosphate + L-Glutamate + Carbamoyl phosphate (R00575, EC 6.3.5.5). Catalysed by carbamoyl-phosphate synthase large subunit: carB (MNVI_36880); carbamoyl-phosphate synthase small subunit: carA (MNVI_36870).
3. Carbamoyl phosphate <=> L-Citrulline. Carbamoyl phosphate + L-Ornithine <=> Orthophosphate + L-Citrulline (R01398, EC 2.1.3.3). Catalysed by ornithine carbamoyltransferase: argF (MNVI_39320).
4. L-Citrulline <=> N-(L-Arginino)succinate. ATP + L-Citrulline + L-Aspartate <=> AMP + Diphosphate + N-(L-Arginino)succinate (R01954, EC 6.3.4.5). Catalysed by argininosuccinate synthase: argG (MNVI_39340).
5. N-(L-Arginino)succinate <=> L-Arginine. N-(L-Arginino)succinate <=> Fumarate + L-Arginine (R01086, EC 4.3.2.1). Catalysed by argininosuccinate lyase: argH (MNVI_39350).
6. L-Arginine <=> CO2 + Ammonia. Reaction R13308.

## Further reactions
* Obtusifoliol <=> 4alpha-Methyl-5alpha-ergosta-8,14,24(28)-trien-3beta-ol. Obtusifoliol + 3 [Reduced NADPH---hemoprotein reductase] + 3 Oxygen <=> 4alpha-Methyl-5alpha-ergosta-8,14,24(28)-trien-3beta-ol + Formate + 3 [Oxidized NADPH---hemoprotein reductase] + 4 H2O (R05731, EC 1.14.14.154). Catalysed by sterol 14alpha-demethylase: cyp51 (MNVI_11300).
* Lanosterol <=> 4,4-Dimethyl-5alpha-cholesta-8,14,24-trien-3beta-ol. Lanosterol + 3 [Reduced NADPH---hemoprotein reductase] + 3 Oxygen <=> 4,4-Dimethyl-5alpha-cholesta-8,14,24-trien-3beta-ol + Formate + 3 [Oxidized NADPH---hemoprotein reductase] + 4 H2O (R05640, EC 1.14.14.154). Catalysed by sterol 14alpha-demethylase: cyp51.
* OPC8-CoA <=> trans-2-Enoyl-OPC8-CoA. OPC8-CoA + FAD <=> trans-2-Enoyl-OPC8-CoA + FADH2 (R07888, EC 1.3.3.6). Catalysed by acyl-CoA oxidase: MNVI_00420.
* 3-Oxo-OPC8-CoA <=> OPC6-CoA. OPC6-CoA + Acetyl-CoA <=> CoA + 3-Oxo-OPC8-CoA (R07891, EC 2.3.1.16). Catalysed by acetyl-CoA acyltransferase: MNVI_09750, MNVI_12380.
* OPC6-CoA <=> trans-2-Enoyl-OPC6-CoA. OPC6-CoA + FAD <=> trans-2-Enoyl-OPC6-CoA + FADH2 (R07892, EC 1.3.3.6). Catalysed by acyl-CoA oxidase: MNVI_00420.
* 3-Oxo-OPC6-CoA <=> OPC4-CoA. OPC4-CoA + Acetyl-CoA <=> CoA + 3-Oxo-OPC6-CoA (R07895, EC 2.3.1.16). Catalysed by acetyl-CoA acyltransferase: MNVI_09750, MNVI_12380.
* OPC4-CoA <=> trans-2-Enoyl-OPC4-CoA. OPC4-CoA + FAD <=> trans-2-Enoyl-OPC4-CoA + FADH2 (R07896, EC 1.3.3.6). Catalysed by acyl-CoA oxidase: MNVI_00420.
* 3-Oxo-OPC4-CoA <=> (+)-7-Isojasmonic acid CoA. (+)-7-Isojasmonic acid CoA + Acetyl-CoA <=> CoA + 3-Oxo-OPC4-CoA (R07899, EC 2.3.1.16). Catalysed by acetyl-CoA acyltransferase: MNVI_09750, MNVI_12380.
* Acetyl-CoA <=> Acetoacetyl-CoA. 2 Acetyl-CoA <=> CoA + Acetoacetyl-CoA (R00238, EC 2.3.1.16, 2.3.1.9). Catalysed by acetyl-CoA C-acetyltransferase: MNVI_03110, fadA3 (MNVI_06470), MNVI_07920, atoB (MNVI_10280), ltp3 (MNVI_12060), fadA5 (MNVI_12280), fadA2 (MNVI_20030), MNVI_41040; acetyl-CoA acyltransferase: MNVI_09750, MNVI_12380.
* Glycolate + Oxygen <=> Glyoxylate + Hydrogen peroxide (R00475, EC 1.1.3.15). Catalysed by glycolate dehydrogenase FAD-linked subunit: MNVI_04520.
* Hydrogen peroxide <=> Oxygen. 2 Hydrogen peroxide <=> Oxygen + 2 H2O (R00009, EC 1.11.1.6). Catalysed by catalase: MNVI_10900.
* Glycine <=> L-Serine. 5,10-Methylenetetrahydrofolate + Glycine + H2O <=> Tetrahydrofolate + L-Serine (R00945, EC 2.1.2.1). Catalysed by glycine hydroxymethyltransferase: glyA1 (MNVI_06260), glyA (MNVI_06270).
* Glycine <=> Ammonia. Glycine + Tetrahydrofolate + NAD+ <=> 5,10-Methylenetetrahydrofolate + Ammonia + CO2 + NADH + H+ (R01221, EC 1.4.1.27). Catalysed by glycine cleavage system P protein (glycine dehydrogenase): gcvP (MNVI_40780); dihydrolipoyl dehydrogenase: lpdC (MNVI_22580); glycine cleavage system T protein (aminomethyltransferase): gcvT (MNVI_44430); glycine cleavage system H protein: gcvH (MNVI_40730).
* 2-Methoxy-6-all-trans-polyprenyl-1,4-benzoquinol <=> 5-Methoxy-2-methyl-3-(all-trans-polyprenyl)benzene-1,4-diol. S-Adenosyl-L-methionine + 2-Methoxy-6-all-trans-polyprenyl-1,4-benzoquinol <=> S-Adenosyl-L-homocysteine + 5-Methoxy-2-methyl-3-(all-trans-polyprenyl)benzene-1,4-diol (R09737, EC 2.1.1.201). Catalysed by demethylmenaquinone methyltransferase / 2-methoxy-6-polyprenyl-1,4-benzoquinol methylase: menG.
* D-Fructose 6-phosphate <=> D-Mannose 6-phosphate. D-Mannose 6-phosphate <=> D-Fructose 6-phosphate (R00772, EC 5.3.1.8). Catalysed by mannose-6-phosphate isomerase: manA (MNVI_28240).
* D-Mannose 6-phosphate <=> D-Mannose 1-phosphate (R01818, EC 5.4.2.8). Catalysed by phosphomannomutase: pmmB (MNVI_27520), manB_2 (MNVI_28220).
* D-Mannose 1-phosphate <=> GDP-mannose. GTP + D-Mannose 1-phosphate <=> Diphosphate + GDP-mannose (R00885, EC 2.7.7.13). Catalysed by mannose-1-phosphate guanylyltransferase: manB_1 (MNVI_28150).
* Indoleglycerol phosphate <=> Indole. Indoleglycerol phosphate <=> Indole + D-Glyceraldehyde 3-phosphate (R02340, EC 4.2.1.20). Catalysed by tryptophan synthase alpha chain: trpA; tryptophan synthase beta chain: trpB.
* L-Methionine <=> S-Adenosyl-L-methionine. Orthophosphate + Diphosphate + S-Adenosyl-L-methionine <=> ATP + L-Methionine + H2O (R00177, EC 2.5.1.6). Catalysed by S-adenosylmethionine synthetase: metK (MNVI_36970).
* Prephenate <=> Phenylpyruvate. Prephenate <=> Phenylpyruvate + H2O + CO2 (R01373, EC 4.2.1.51). Catalysed by prephenate dehydratase: pheA (MNVI_16190).
* Phenylpyruvate <=> L-Phenylalanine. L-Phenylalanine + 2-Oxoglutarate <=> Phenylpyruvate + L-Glutamate (R00694, EC 2.6.1.9). Catalysed by histidinol-phosphate aminotransferase: MNVI_44980.
* L-Arogenate <=> L-Phenylalanine. L-Arogenate <=> L-Phenylalanine + H2O + CO2 (R00691, EC 4.2.1.51). Catalysed by prephenate dehydratase: pheA.
* O-Acetyl-L-serine + Hydrogen sulfide <=> L-Cysteine. O-Acetyl-L-serine + Hydrogen sulfide <=> L-Cysteine + Acetate (R00897, EC 2.5.1.47). Catalysed by cysteine synthase: MNVI_13760.
* Lanosterol <=> 4,4-Dimethyl-5alpha-cholesta-8,14,24-trien-3beta-ol. Lanosterol + 6 Reduced ferredoxin + 6 H+ + 3 Oxygen <=> 4,4-Dimethyl-5alpha-cholesta-8,14,24-trien-3beta-ol + Formate + 6 Oxidized ferredoxin + 4 H2O (R12323, EC 1.14.15.36). Catalysed by sterol 14alpha-demethylase: cyp51.
* Acyl-carrier protein + Malonyl-CoA <=> Malonyl-[acyl-carrier protein]. Malonyl-CoA + Acyl-carrier protein <=> CoA + Malonyl-[acyl-carrier protein] (R01626, EC 2.3.1.39). Catalysed by [acyl-carrier-protein] S-malonyltransferase: fabD2 (MNVI_24890), fabD (MNVI_45130).
* Links Long-chain acyl-[acyl-carrier protein] + Malonyl-[acyl-carrier protein] and Acyl-carrier protein + Long-chain 3-oxoacyl-[acyl-carrier protein]. Long-chain acyl-[acyl-carrier protein] + Malonyl-[acyl-carrier protein] <=> Long-chain 3-oxoacyl-[acyl-carrier protein] + CO2 + Acyl-carrier protein (R13258, EC 2.3.1.293). Catalysed by meromycolic acid 3-oxoacyl-[acyl-carrier protein] synthase I: kasA (MNVI_45150).
* Links Very-long-chain acyl-[acyl-carrier protein] + Malonyl-[acyl-carrier protein] and Acyl-carrier protein + Very-long-chain 3-oxoacyl-[acyl-carrier protein]. Very-long-chain acyl-[acyl-carrier protein] + Malonyl-[acyl-carrier protein] <=> Very-long-chain 3-oxoacyl-[acyl-carrier protein] + CO2 + Acyl-carrier protein (R13262, EC 2.3.1.293). Catalysed by meromycolic acid 3-oxoacyl-[acyl-carrier protein] synthase I: kasA.
* Ultra-long-chain mono-unsaturated acyl-[acyl-carrier protein] + Malonyl-[acyl-carrier protein] <=> Ultra-long-chain mono-unsaturated 3-oxo-fatty acyl-[acyl-carrier protein]. Ultra-long-chain mono-unsaturated acyl-[acyl-carrier protein] + Malonyl-[acyl-carrier protein] <=> Ultra-long-chain mono-unsaturated 3-oxo-fatty acyl-[acyl-carrier protein] + CO2 + Acyl-carrier protein (R13266, EC 2.3.1.293). Catalysed by meromycolic acid 3-oxoacyl-[acyl-carrier protein] synthase I: kasA.
* Ultra-long-chain mono-unsaturated 3-oxo-fatty acyl-[acyl-carrier protein] <=> Ultra-long-chain mono-unsaturated (3R)-3-hydroxyacyl-[acyl-carrier protein]. Ultra-long-chain mono-unsaturated (3R)-3-hydroxyacyl-[acyl-carrier protein] + NADP+ <=> Ultra-long-chain mono-unsaturated 3-oxo-fatty acyl-[acyl-carrier protein] + NADPH + H+ (R13267, EC 1.1.1.-). Catalysed by meromycolic acid 3-oxoacyl-[acyl-carrier protein] reductase: fabG1 (MNVI_37770).
* Ultra-long-chain mono-unsaturated (3R)-3-hydroxyacyl-[acyl-carrier protein] <=> Ultra-long-chain mono-unsaturated trans-2-enoyl-[acyl-carrier protein]. Ultra-long-chain mono-unsaturated (3R)-3-hydroxyacyl-[acyl-carrier protein] <=> Ultra-long-chain mono-unsaturated trans-2-enoyl-[acyl-carrier protein] + H2O (R13268, EC 4.2.1.-). Catalysed by meromycolic acid (3R)-3-hydroxyacyl-[acyl-carrier protein] dehydratase HadB: hadB (MNVI_24730); meromycolic acid (3R)-3-hydroxyacyl-[acyl-carrier protein] dehydratase HadAB: MNVI_17600.
* Ultra-long-chain mono-unsaturated trans-2-enoyl-[acyl-carrier protein] <=> Ultra-long-chain mono-unsaturated acyl-[acyl-carrier protein]. Ultra-long-chain mono-unsaturated acyl-[acyl-carrier protein] + NAD+ <=> Ultra-long-chain mono-unsaturated trans-2-enoyl-[acyl-carrier protein] + NADH + H+ (R13269, EC 1.3.1.118). Catalysed by meromycolic acid enoyl-[acyl-carrier protein] reductase: inhA (MNVI_37780).
* Ultra-long-chain di-unsaturated acyl-[acyl-carrier protein] + Malonyl-[acyl-carrier protein] <=> Ultra-long-chain di-unsaturated 3-oxo-fatty acyl-[acyl-carrier protein]. Ultra-long-chain di-unsaturated acyl-[acyl-carrier protein] + Malonyl-[acyl-carrier protein] <=> Ultra-long-chain di-unsaturated 3-oxo-fatty acyl-[acyl-carrier protein] + CO2 + Acyl-carrier protein (R13270, EC 2.3.1.294). Catalysed by meromycolic acid 3-oxoacyl-[acyl-carrier protein] synthase II: kasB (MNVI_45160).
* Ultra-long-chain di-unsaturated 3-oxo-fatty acyl-[acyl-carrier protein] <=> Ultra-long-chain di-unsaturated (3R)-3-hydroxyacyl-[acyl-carrier protein]. Ultra-long-chain di-unsaturated (3R)-3-hydroxyacyl-[acyl-carrier protein] + NADP+ <=> Ultra-long-chain di-unsaturated 3-oxo-fatty acyl-[acyl-carrier protein] + NADPH + H+ (R13271, EC 1.1.1.-). Catalysed by meromycolic acid 3-oxoacyl-[acyl-carrier protein] reductase: fabG1.
* Ultra-long-chain di-unsaturated (3R)-3-hydroxyacyl-[acyl-carrier protein] <=> Ultra-long-chain di-unsaturated trans-2-enoyl-[acyl-carrier protein]. Ultra-long-chain di-unsaturated (3R)-3-hydroxyacyl-[acyl-carrier protein] <=> Ultra-long-chain di-unsaturated trans-2-enoyl-[acyl-carrier protein] + H2O (R13272, EC 4.2.1.-). Catalysed by meromycolic acid (3R)-3-hydroxyacyl-[acyl-carrier protein] dehydratase HadB: hadB; meromycolic acid (3R)-3-hydroxyacyl-[acyl-carrier protein] dehydratase HadC: MNVI_24740.
* Ultra-long-chain di-unsaturated trans-2-enoyl-[acyl-carrier protein] <=> Ultra-long-chain di-unsaturated acyl-[acyl-carrier protein]. Ultra-long-chain di-unsaturated acyl-[acyl-carrier protein] + NAD+ <=> Ultra-long-chain di-unsaturated trans-2-enoyl-[acyl-carrier protein] + NADH + H+ (R13273, EC 1.3.1.118). Catalysed by meromycolic acid enoyl-[acyl-carrier protein] reductase: inhA.
* Acetyl-CoA <=> Malonyl-CoA. ATP + Acetyl-CoA + HCO3- <=> ADP + Orthophosphate + Malonyl-CoA (R00742, EC 6.4.1.2). Catalysed by acetyl-CoA carboxylase biotin carboxyl carrier protein: MNVI_28600; acetyl-CoA/propionyl-CoA/long-chain acyl-CoA carboxylase, biotin carboxylase, biotin carboxyl carrier protein: accA3 (MNVI_27890); acetyl-CoA/propionyl-CoA carboxylase carboxyl transferase subunit: accD6 (MNVI_45170).
* Acetaldehyde <=> Acetate. Acetaldehyde + NAD+ + H2O <=> Acetate + NADH + H+ (R00710, EC 1.2.1.3). Catalysed by aldehyde dehydrogenase (NAD+): MNVI_02420, MNVI_09420, aldA (MNVI_11260), MNVI_17930, MNVI_18500, MNVI_19690, MNVI_29360.
* Propanoyl-CoA + Acetyl-CoA <=> 2-Methylacetoacetyl-CoA. Propanoyl-CoA + Acetyl-CoA <=> CoA + 2-Methylacetoacetyl-CoA (R00927, EC 2.3.1.16). Catalysed by acetyl-CoA acyltransferase: MNVI_09750, MNVI_12380.
* cis-beta-D-Glucosyl-2-hydroxycinnamate <=> cis-2-Hydroxycinnamate. cis-beta-D-Glucosyl-2-hydroxycinnamate + H2O <=> cis-2-Hydroxycinnamate + D-Glucose (R04998, EC 3.2.1.21). Catalysed by beta-glucosidase: bglS (MNVI_19080).
* Acetaldehyde <=> Acetate. Acetaldehyde + NADP+ + H2O <=> Acetate + NADPH + H+ (R00711, EC 1.2.1.-). Catalysed by aldehyde dehydrogenase: MNVI_22540.
* Malonyl-CoA <=> Dodecanoyl-[acyl-carrier protein]. Malonyl-CoA + Acetyl-CoA <=> Dodecanoyl-[acyl-carrier protein] (R11671). Catalysed by 3-oxoacyl-[acyl-carrier protein] reductase: MNVI_02970, fabG2 (MNVI_03120), MNVI_09780, MNVI_09930, MNVI_12400, fabG4 (MNVI_20020); [acyl-carrier-protein] S-malonyltransferase: fabD2, fabD.
* Pyruvate <=> Phosphoenolpyruvate. ATP + Pyruvate + H2O <=> AMP + Phosphoenolpyruvate + Orthophosphate (R00199, EC 2.7.9.2). Catalysed by pyruvate, water dikinase: MNVI_35830.
* Pyruvate <=> Phosphoenolpyruvate. ATP + Pyruvate <=> ADP + Phosphoenolpyruvate (R00200, EC 2.7.1.40). Catalysed by pyruvate kinase: pyk (MNVI_38780).
* Pyruvate <=> Acetyl-CoA. Pyruvate + CoA + NAD+ <=> Acetyl-CoA + CO2 + NADH + H+ (R00209, EC 1.2.1.104). Catalysed by pyruvate dehydrogenase E1 component: aceE (MNVI_45110); dihydrolipoyl dehydrogenase: lpdC; pyruvate dehydrogenase E2 component (dihydrolipoyllysine-residue acetyltransferase): sucB (MNVI_44560).
* Pyruvate <=> Acetyl-CoA. 2 Reduced ferredoxin + Acetyl-CoA + CO2 + 2 H+ <=> 2 Oxidized ferredoxin + Pyruvate + CoA (R01196, EC 1.2.7.11). Catalysed by 2-oxoglutarate/2-oxoacid ferredoxin oxidoreductase subunit alpha: MNVI_01700; 2-oxoglutarate/2-oxoacid ferredoxin oxidoreductase subunit beta: korB (MNVI_01690).
* Oxaloacetate <=> Phosphoenolpyruvate. GTP + Oxaloacetate <=> GDP + Phosphoenolpyruvate + CO2 (R00431, EC 4.1.1.32). Catalysed by phosphoenolpyruvate carboxykinase (GTP): pckG (MNVI_19310).
* Oxaloacetate <=> Phosphoenolpyruvate. ITP + Oxaloacetate <=> IDP + Phosphoenolpyruvate + CO2 (R00726, EC 4.1.1.32). Catalysed by phosphoenolpyruvate carboxykinase (GTP): pckG.
* Sinapyl alcohol <=> Syringyl lignin (R03919, EC 1.11.1.21). Catalysed by catalase-peroxidase: katG2 (MNVI_42000).
* Dopamine <=> 3,4-Dihydroxyphenylacetaldehyde. Dopamine + H2O + Oxygen <=> 3,4-Dihydroxyphenylacetaldehyde + Ammonia + Hydrogen peroxide (R04300, EC 1.4.3.4). Catalysed by monoamine oxidase: aofH (MNVI_29050).
* L-Tyrosine <=> 3-(4-Hydroxyphenyl)pyruvate. L-Tyrosine + 2-Oxoglutarate <=> 3-(4-Hydroxyphenyl)pyruvate + L-Glutamate (R00734, EC 2.6.1.9). Catalysed by histidinol-phosphate aminotransferase: MNVI_44980.
* Coniferyl alcohol <=> Guaiacyl lignin (R02596, EC 1.11.1.21). Catalysed by catalase-peroxidase: katG2.
* 4-Coumaryl alcohol <=> p-Hydroxyphenyl lignin (R04007, EC 1.11.1.21). Catalysed by catalase-peroxidase: katG2.
* Isopentenyl diphosphate + Geranyl diphosphate <=> 2-cis,6-trans-Farnesyl diphosphate. Geranyl diphosphate + Isopentenyl diphosphate <=> 2-cis,6-trans-Farnesyl diphosphate + Diphosphate (R08528, EC 2.5.1.68). Catalysed by short-chain Z-isoprenyl diphosphate synthase: MNVI_06330.
* 2-cis,6-trans-Farnesyl diphosphate <=> trans,octacis-Decaprenyl diphosphate. 2-cis,6-trans-Farnesyl diphosphate + 7 Isopentenyl diphosphate <=> trans,octacis-Decaprenyl diphosphate + 7 Diphosphate (R09244, EC 2.5.1.86). Catalysed by trans,polycis-decaprenyl diphosphate synthase: uppS (MNVI_00550).
* Dimethylallyl diphosphate <=> tRNA containing 6-isopentenyladenosine. Dimethylallyl diphosphate + tRNA adenine <=> Diphosphate + tRNA containing 6-isopentenyladenosine (R01122, EC 2.5.1.75). Catalysed by tRNA dimethylallyltransferase: miaA (MNVI_34040).
* Dimethylallyl diphosphate <=> 1-Hydroxy-2-methyl-2-butenyl 4-diphosphate. Dimethylallyl diphosphate + 2 Oxidized ferredoxin + H2O <=> 1-Hydroxy-2-methyl-2-butenyl 4-diphosphate + 2 Reduced ferredoxin + 2 H+ (R08210, EC 1.17.7.4). Catalysed by 4-hydroxy-3-methylbut-2-en-1-yl diphosphate reductase: ispH1.
* Isochorismate <=> Salicylate. Isochorismate <=> Salicylate + Pyruvate (R06602, EC 4.2.99.21). Catalysed by salicylate synthetase: mbtI (MNVI_00870).
* L-Valine <=> 3-Methyl-2-oxobutanoic acid. L-Valine + Pyruvate <=> 3-Methyl-2-oxobutanoic acid + L-Alanine (R01215, EC 2.6.1.66). Catalysed by alanine-synthesizing transaminase: aspC (MNVI_21030).
* 2-Oxoglutarate <=> Succinyl-CoA. 2 Reduced ferredoxin + Succinyl-CoA + CO2 + 2 H+ <=> 2 Oxidized ferredoxin + 2-Oxoglutarate + CoA (R01197, EC 1.2.7.11, 1.2.7.3). Catalysed by 2-oxoglutarate/2-oxoacid ferredoxin oxidoreductase subunit alpha: MNVI_01700; 2-oxoglutarate/2-oxoacid ferredoxin oxidoreductase subunit beta: korB.
* 2-Oxoglutarate <=> Succinyl-CoA. 2-Oxoglutarate + CoA + NAD+ <=> Succinyl-CoA + CO2 + NADH + H+ (R08549, EC 1.2.1.105). Catalysed by dihydrolipoyl dehydrogenase: lpdC; multifunctional 2-oxoglutarate metabolism enzyme: kgd (MNVI_04650).
* L-Glutamate <=> 2-Oxoglutarate. 2 L-Glutamate + NADP+ <=> L-Glutamine + 2-Oxoglutarate + NADPH + H+ (R00114, EC 1.4.1.13). Catalysed by glutamate synthase (NADPH) large chain: gltB (MNVI_16470); glutamate synthase (NADPH) small chain: gltD (MNVI_16460).
* L-Glutamate <=> L-Glutamyl 5-phosphate. ATP + L-Glutamate <=> ADP + L-Glutamyl 5-phosphate (R00239, EC 2.7.2.11). Catalysed by glutamate 5-kinase: proB (MNVI_01530).
* L-Glutamate <=> N-Acetyl-L-glutamate. Acetyl-CoA + L-Glutamate <=> CoA + N-Acetyl-L-glutamate (R00259, EC 2.3.1.1). Catalysed by glutamate N-acetyltransferase / amino-acid N-acetyltransferase: argJ (MNVI_39290).
* N-Acetyl-L-glutamate <=> N-Acetyl-L-glutamate 5-phosphate. ATP + N-Acetyl-L-glutamate <=> ADP + N-Acetyl-L-glutamate 5-phosphate (R02649, EC 2.7.2.8). Catalysed by acetylglutamate kinase: argB (MNVI_39300).
* Uroporphyrinogen I <=> Coproporphyrinogen I. Uroporphyrinogen I <=> Coproporphyrinogen I + 4 CO2 (R04972, EC 4.1.1.37). Catalysed by uroporphyrinogen decarboxylase: hemE.
* Coproporphyrinogen III <=> Coproporphyrin III. Coproporphyrinogen III + 3 Oxygen <=> Coproporphyrin III + 3 Hydrogen peroxide (R04178, EC 1.3.3.15). Catalysed by protoporphyrinogen/coproporphyrinogen III oxidase: hemY.
* Heme <=> Heme O. Heme + H2O + trans,trans-Farnesyl diphosphate <=> Heme O + Diphosphate (R07411, EC 2.5.1.141). Catalysed by heme o synthase: ctaB (MNVI_37390).
* Heme O <=> Heme A. Heme O + H2O + 2 Acceptor <=> Heme A + 2 Reduced acceptor (R07412, EC 1.17.99.9). Catalysed by heme a synthase: MNVI_37440.
* 3-Phospho-D-glycerate <=> 3-Phospho-D-glyceroyl phosphate. ATP + 3-Phospho-D-glycerate <=> ADP + 3-Phospho-D-glyceroyl phosphate (R01512, EC 2.7.2.3). Catalysed by phosphoglycerate kinase: pgk (MNVI_37270).
* 3-Phospho-D-glycerate <=> 3-Phosphonooxypyruvate. 3-Phospho-D-glycerate + NAD+ <=> 3-Phosphonooxypyruvate + NADH + H+ (R01513, EC 1.1.1.95). Catalysed by D-3-phosphoglycerate dehydrogenase / 2-oxoglutarate reductase: serA2 (MNVI_25780), serA_2 (MNVI_31350).
* L-Serine <=> Pyruvate. L-Serine <=> Pyruvate + Ammonia (R00220, EC 4.3.1.19). Catalysed by threonine dehydratase: ilvA (MNVI_38290).
* L-Serine <=> O-Phospho-L-serine. O-Phospho-L-serine + H2O <=> L-Serine + Orthophosphate (R00582, EC 3.1.3.3). Catalysed by phosphoserine phosphatase: serB (MNVI_30680).
* O-Phospho-L-serine <=> 3-Phosphonooxypyruvate. O-Phospho-L-serine + 2-Oxoglutarate <=> 3-Phosphonooxypyruvate + L-Glutamate (R04173, EC 2.6.1.52). Catalysed by phosphoserine aminotransferase: serC (MNVI_08650).
* L-Serine <=> L-Cysteine. L-Serine + Hydrogen sulfide <=> L-Cysteine + H2O (R00891, EC 4.2.1.22). Catalysed by cystathionine beta-synthase: cbs (MNVI_06440).
* L-Serine <=> L-Cystathionine. L-Serine + L-Homocysteine <=> L-Cystathionine + H2O (R01290, EC 4.2.1.22). Catalysed by cystathionine beta-synthase: cbs.
* L-Cystathionine <=> L-Homocysteine. L-Cystathionine + H2O <=> L-Homocysteine + Ammonia + Pyruvate (R01286, EC 4.4.1.13). Catalysed by cysteine-S-conjugate beta-lyase: MNVI_04460.
* L-Homocysteine <=> L-Methionine. 5-Methyltetrahydrofolate + L-Homocysteine <=> Tetrahydrofolate + L-Methionine (R00946, EC 2.1.1.13). Catalysed by 5-methyltetrahydrofolate--homocysteine methyltransferase: metH (MNVI_43550).
* 2-(2'-Methylthio)ethylmalic acid <=> 3-(2'-Methylthio)ethylmalic acid (R08620, EC 4.2.1.170). Catalysed by 3-isopropylmalate/(R)-2-methylmalate dehydratase large subunit: leuC1, leuC.
* 2-Oxo-5-methylthiopentanoic acid <=> Homomethionine. 2-Oxo-5-methylthiopentanoic acid + L-Amino acid <=> Homomethionine + 2-Oxo acid (R08622, EC 2.6.1.-). Catalysed by branched-chain amino acid aminotransferase: ilvE.
* L-Homocysteine <=> L-Methionine. 5-Methyltetrahydropteroyltri-L-glutamate + L-Homocysteine <=> Tetrahydropteroyltri-L-glutamate + L-Methionine (R04405, EC 2.1.1.14). Catalysed by 5-methyltetrahydropteroyltriglutamate--homocysteine methyltransferase: metE (MNVI_05720).
* L-Homocysteine <=> L-Methionine. S-Methyl-L-methionine + L-Homocysteine <=> 2 L-Methionine (R11063, EC 2.1.1.10). Catalysed by homocysteine S-methyltransferase: mmuM (MNVI_01720).
* 2-Phospho-D-glycerate <=> Phosphoenolpyruvate. 2-Phospho-D-glycerate <=> Phosphoenolpyruvate + H2O (R00658, EC 4.2.1.11). Catalysed by enolase 1/2/3: eno (MNVI_06840).
* 2-Phospho-D-glycerate <=> 3-Phospho-D-glycerate (R01518, EC 5.4.2.11). Catalysed by 2,3-bisphosphoglycerate-dependent phosphoglycerate mutase: gpmA (MNVI_22940).
* Ammonia <=> L-Glutamine. L-Glutamine + H2O <=> L-Glutamate + Ammonia (R00256, EC 3.5.1.2, 6.3.5.5). Catalysed by carbamoyl-phosphate synthase large subunit: carB; carbamoyl-phosphate synthase small subunit: carA; phosphoribosylformylglycinamidine synthase subunit PurQ / glutaminase: purQ (MNVI_10950).
* L-Proline <=> (S)-1-Pyrroline-5-carboxylate. L-Proline + NAD+ <=> (S)-1-Pyrroline-5-carboxylate + NADH + H+ (R01248, EC 1.5.1.2). Catalysed by pyrroline-5-carboxylate reductase: proC (MNVI_23110).
* L-Proline <=> (S)-1-Pyrroline-5-carboxylate. L-Proline + NADP+ <=> (S)-1-Pyrroline-5-carboxylate + NADPH + H+ (R01251, EC 1.5.1.2). Catalysed by pyrroline-5-carboxylate reductase: proC.
* ATP + Glycerol <=> ADP + sn-Glycerol 3-phosphate (R00847, EC 2.7.1.30). Catalysed by glycerol kinase: glpK (MNVI_13980).
* Links sn-Glycerol 3-phosphate and Glycerol. sn-Glycerol 3-phosphate + H2O <=> Glycerol + Orthophosphate (R00841, EC 3.1.3.21). Catalysed by glycerol-1-phosphatase: MNVI_39450.
* Links 1-Acylglycerol and Glycerol. 1-Acylglycerol + H2O <=> Glycerol + Fatty acid (R01351, EC 3.1.1.23). Catalysed by acylglycerol lipase: MNVI_19050.
* Links D-Glyceraldehyde and D-Glycerate. D-Glyceraldehyde + NAD+ + H2O <=> D-Glycerate + NADH + H+ (R01752, EC 1.2.1.3). Catalysed by aldehyde dehydrogenase (NAD+): MNVI_02420, MNVI_09420, aldA, MNVI_17930, MNVI_18500, MNVI_19690, MNVI_29360.
* Links Triacylglycerol and 1,2-Diacyl-sn-glycerol. Triacylglycerol + H2O <=> 1,2-Diacyl-sn-glycerol + Fatty acid (R02250, EC 3.1.1.3). Catalysed by triacylglycerol lipase: MNVI_38020.
* CDP-diacylglycerol <=> Phosphatidylserine. CDP-diacylglycerol + L-Serine <=> CMP + Phosphatidylserine (R01800, EC 2.7.8.8). Catalysed by CDP-diacylglycerol---serine O-phosphatidyltransferase: pssA (MNVI_22320).
* Phosphatidylserine <=> Phosphatidylethanolamine. Phosphatidylserine <=> Phosphatidylethanolamine + CO2 (R02055, EC 4.1.1.65). Catalysed by phosphatidylserine decarboxylase: psd (MNVI_22330), MNVI_30360.
* Phosphatidate <=> CDP-diacylglycerol. CTP + Phosphatidate <=> Diphosphate + CDP-diacylglycerol (R01799, EC 2.7.7.41). Catalysed by phosphatidate cytidylyltransferase: cdsA (MNVI_32480).
* Links Triacylglycerol and 1,2-Diacyl-sn-glycerol. Triacylglycerol + CoA <=> 1,2-Diacyl-sn-glycerol + Acyl-CoA (R02251, EC 2.3.1.20). Catalysed by wax synthase / diacylglycerol O-acyltransferase: MNVI_02090, MNVI_21160, tgs3 (MNVI_28470), MNVI_44780; diacylglycerol O-acyltransferase / trehalose O-mycolyltransferase / mycolyltransferase Ag85: fbpA (MNVI_15420), fbpC (MNVI_18110), fbpB (MNVI_41460).
* ADP <=> ATP. ATP + NDP <=> ADP + Nucleoside triphosphate (R00331, EC 2.7.4.6). Catalysed by nucleoside-diphosphate kinase: ndkA (MNVI_01580).
* L-Glutamate 5-semialdehyde <=> L-Glutamyl 5-phosphate. L-Glutamate 5-semialdehyde + Orthophosphate + NADP+ <=> L-Glutamyl 5-phosphate + NADPH + H+ (R03313, EC 1.2.1.41). Catalysed by glutamate-5-semialdehyde dehydrogenase: proA (MNVI_01350).
